AGORA2 Escherichia coli DEC15C: Propanoate metabolism
Organism: Escherichia coli DEC15C
17 reactions and 34 genes.

1. 2-Hydroxybutyrate:NAD+ Oxidoreductase (2HBO), EC 1.1.1.27
   2-Hydroxybutyrate + NAD+ ⇌ 2-Oxobutanoate + H+ + NADH  (cytosol)
   Genes: BE64_RS05290

2. 2-Oxobutanoate formate lyase (OBTFL), EC 2.3.1.54
   2-Oxobutanoate + CoA → Formate + Propanoyl-CoA  (cytosol)
   Genes: (BE64_RS20550 or BE64_RS07675 or BE64_RS03040 or BE64_RS26995) or BE64_RS07675

3. 2-Methylcitrate Synthase (MCITS), EC 2.3.3.5
   H2O + Oxaloacetate + Propanoyl-CoA → 2-methylcitrate(3-) + CoA + H+  (cytosol)
   Genes: (BE64_RS22810 or WP_001285908.1) or BE64_RS02695

4. 2-methylcitrate dehydratase (MCITD), EC 4.2.1.79
   2-methylcitrate(3-) → (Z)-but-2-ene-1,2,3-tricarboxylate + H2O  (cytosol)
   Genes: WP_001275861.1 or BE64_RS22805

5. 2-methylisocitrate dehydratase (MICITD), EC 4.2.1.99
   (Z)-but-2-ene-1,2,3-tricarboxylate + H2O → (2S,3R)-3-hydroxybutane-1,2,3-tricarboxylate  (cytosol)

6. methylisocitrate lyase (MCITL2), EC 4.1.3.30
   (2S,3R)-3-hydroxybutane-1,2,3-tricarboxylate ⇌ Pyruvate + Succinate  (cytosol)
   Genes: WP_000052173.1 or BE64_RS22815

7. Malonyl CoA pyruvate carboxytransferase (MALCOAPYRCT)
   Malonyl-CoA + Pyruvate ⇌ Acetyl-CoA + Oxaloacetate  (cytosol)
   Genes: BE64_RS01490

8. S 2 Methyl 3 oxopropanoyl CoA pyruvate carboxyltransferase (PYRCT)
   (S)-methylmalonyl-CoA(5-) + Pyruvate ⇌ Oxaloacetate + Propanoyl-CoA  (cytosol)
   Genes: BE64_RS01490

9. Propanoyl-CoA:acetyl-CoA C-acyltransferase (PPCOACAT)
   choloyl-CoA(4-) + Propanoyl-CoA ⇌ 3alpha,7alpha,12alpha-trihydroxy-24-oxo-5beta-cholestan-26-oyl-CoA(4-) + CoA  (cytosol)
   Genes: BE64_RS22760 or WP_001342766.1

10. Phosphate acetyltransferase (PTA2), EC 2.3.1.8
   phosphate + Propanoyl-CoA → CoA + Propanoyl phosphate  (cytosol)
   Genes: WP_000086722.1 or BE64_RS11710

11. Propionate kinase (PPAKr), EC 2.7.2.1
   ADP + Propanoyl phosphate ⇌ ATP + Propionate  (cytosol)
   Genes: (BE64_RS07670 or BE64_RS11715 or WP_000095697.1) or (BE64_RS07670 or WP_001297162.1) or (WP_001297162.1 or BE64_RS07670)

12. Acetate Coenzyme A Ligase (ADP-Forming) (ACCOAL), EC 6.2.1.13
   ATP + CoA + Propionate → ADP + phosphate + Propanoyl-CoA  (cytosol)
   Genes: (BE64_RS22800 or WP_000010293.1) and (WP_000078239.1 or BE64_RS02375)

13. Acetyl Coenzyme A Synthase (Propionate) (ACS2), EC 6.2.1.17
   ATP + CoA + Propionate → AMP + Propanoyl-CoA + Diphosphate  (cytosol)
   Genes: WP_000010293.1 or BE64_RS22800

14. 3-Hydroxypropionate Dehydrogenase (3HPPD), EC 1.1.1.59
   3-hydroxypropionate + NAD+ ⇌ H+ + 3-oxopropanoate + NADH  (cytosol)
   Genes: BE64_RS16000

15. 3-Oxopropanoate:NADP+ oxidoreductase (decarboxylating, CoA-acetylating) (MMSAD5)
   CoA + 3-oxopropanoate + NADP+ ⇌ H+ + Malonyl-CoA + NADPH  (cytosol)
   Genes: WP_001289165.1 or BE64_RS06170 or WP_000799956.1

16. Acetoacetyl Coenzyme A:Acetate Coa-Transferase (AACOAT), EC 6.2.1.16
   Acetoacetate + ATP + CoA → Acetoacetyl-CoA + AMP + Diphosphate  (cytosol)
   Genes: (WP_001295492.1 or BE64_RS14625 or BE64_RS08335) and unknown gene

17. Methylmalonyl-CoA mutase (MMM2r), EC 5.4.99.2
   Succinyl-CoA ⇌ (R)-methylmalonyl-CoA(5-)  (cytosol)
   Genes: BE64_RS08730 or WP_000073241.1

Genes: BE64_RS05290, BE64_RS16000, WP_001295492.1, BE64_RS14625, BE64_RS08335, BE64_RS22800, WP_000010293.1, WP_000078239.1, BE64_RS02375, BE64_RS01490, WP_001275861.1, BE64_RS22805, WP_000052173.1, BE64_RS22815, BE64_RS22810, WP_001285908.1, BE64_RS02695, BE64_RS08730, WP_000073241.1, WP_001289165.1, BE64_RS06170, WP_000799956.1, BE64_RS20550, BE64_RS07675, BE64_RS03040, BE64_RS26995, BE64_RS07670, BE64_RS11715, WP_000095697.1, WP_001297162.1, BE64_RS22760, WP_001342766.1, WP_000086722.1, BE64_RS11710